1580.66 (emmamglass/ProbioticsAndWomensHealth): Nicotinate and nicotinamide metabolism
Organism: Levilactobacillus brevis
15 reactions and 20 genes.
The model file names no subsystems; reactions are grouped by the subsystem or pathway that their identifiers have in BiGG, VMH, KEGG or MetaCyc, so a group may be only a fragment of its pathway.
Gene identifiers with a prefix, such as lko:ABN16_03175, appear to be sequence matches in KEGG and can belong to other species.

reaction | equation | compartment | EC | gene rule | PMID
rxn38181_c: NAD diphosphatase | H2O + NAD -> AMP + 2 H+ + Nicotinamide ribonucleotide | cytosol | 3.6.1.22, 3.6.1.9 | lko:ABN16_03175 | -
rxn35311_c: Atp:Nicotinamide-Nucleotide Adenylyltransferase, Nucleus | Nicotinamide ribonucleotide + ATP <-> NAD + PPi | cytosol | 2.7.7.1, 2.7.7.18 | smf:Smon_0517 or cpro:CPRO_05830 or lbr:LVIS_1029 or mul:MUL_3692 | -
rxn01671_c: ATP:N-ribosylnicotinamide 5'-phosphotransferase | N-Ribosylnicotinamide + ATP <-> ADP + H+ + Nicotinamide ribonucleotide | cytosol | 2.7.1.22 | smf:Smon_0517 | -
rxn30860_c: Nicotinamide ribonucleotide phosphohydrolase | H2O + Nicotinamide ribonucleotide <-> Phosphate + N-Ribosylnicotinamide | cytosol | 3.1.3.5 | bln:Blon_2163 or pdh:B9T62_01610 or lbr:LVIS_0040 or bson:S101395_04146 | -
rxn01646_c: N-Ribosylnicotinamide:orthophosphate ribosyltransferase | Phosphate + N-Ribosylnicotinamide <-> Nicotinamide + H+ + Ribose 1-phosphate | cytosol | 2.4.2.1 | lbr:LVIS_1593 | -
rxn38280_c: Nicotinamidase | H2O + Nicotinamide <-> NH3 + Niacin | cytosol | 3.5.1.19, 3.5.1.4 | dbr:Deba_1191 | -
rxn31946_c: Nicotinate Phosphoribosyltransferase | PPi + Nicotinate ribonucleotide <-> PRPP + Niacin | cytosol | 2.4.2.11 | lbr:LVIS_0543 or aaxa:NCTC10138_01451 | -
rxn01647_c: Nicotinate D-ribonucleoside:orthophosphate ribosyltransferase | Nicotinate D-ribonucleoside + Phosphate <-> H+ + Niacin + Ribose 1-phosphate | cytosol | 2.4.2.1 | lbr:LVIS_1593 | -
rxn15165_c: N-ribosylnicotinamide ribohydrolase | H2O + N-Ribosylnicotinamide -> beta-D-Ribofuranose + H+ + Nicotinamide | cytosol | 3.2.2.-, 3.2.2.1 | lbk:LVISKB_1800 or ppe:PEPE_0161 or pami:JCM7686_1873 or lbr:LVIS_0403 | -
rxn01669_c: Nicotinamide-D-ribonucleotide amidohydrolase | H2O + Nicotinamide ribonucleotide <-> NH3 + Nicotinate ribonucleotide | cytosol | 3.5.1.42 | lbr:LVIS_1238 | -
rxn35310_c: Atp:Nicotinamide-Nucleotide Adenylyltransferase, Nucleus | Nicotinate ribonucleotide + ATP -> Deamido-NAD + PPi | cytosol | 2.7.7.1, 2.7.7.18 | smf:Smon_0517 or cpro:CPRO_05830 or lbr:LVIS_1029 or mul:MUL_3692 | -
rxn02154_c: Deamino-NAD+ nucleotidohydrolase | H2O + Deamido-NAD <-> AMP + 2 H+ + Nicotinate ribonucleotide | cytosol | 3.6.1.22, 3.6.1.9 | lko:ABN16_03175 | -
rxn02400_c: Nicotinate D-ribonucleotide phosphohydrolase | H2O + Nicotinate ribonucleotide -> Nicotinate D-ribonucleoside + Phosphate | cytosol | 3.1.3.5 | bln:Blon_2163 or pdh:B9T62_01610 or lbr:LVIS_0040 or bson:S101395_04146 | -
rxn32216_c: Nad(+) Synthetase | ATP + NH3 + Deamido-NAD -> NAD + PPi + AMP + 2 H+ | cytosol | 6.3.1.5, 6.3.5.1 | lbk:LVISKB_0553 | -
rxn38696_c: Rxnbwi-19.X | ATP + NAD <-> NADP + ADP + H+ | cytosol | 2.7.1.23 | lbk:LVISKB_1422 | -

Genes: smf:Smon_0517, cpro:CPRO_05830, lbr:LVIS_1029, mul:MUL_3692, bln:Blon_2163, pdh:B9T62_01610, lbr:LVIS_0040, bson:S101395_04146, lbr:LVIS_0543, aaxa:NCTC10138_01451, lbr:LVIS_1593, lko:ABN16_03175, lbk:LVISKB_1800, ppe:PEPE_0161, pami:JCM7686_1873, lbr:LVIS_0403, lbr:LVIS_1238, lbk:LVISKB_0553, lbk:LVISKB_1422, dbr:Deba_1191